Folate biosynthesis - Helicobacter pylori OK113
KEGG pathway hpyo00790
Organism: Helicobacter pylori OK113 (Prokaryotes > Bacteria > Campylobacterota > Helicobacter)
Genes are placed on KEGG's reference pathway by orthology. The organism may not use every step.
Class: Metabolism > Metabolism of cofactors and vitamins

## PreQ1 biosynthesis, GTP => 7-Aminomethyl-7-deazaguanine (module M00988, complete in this genome)
1) GTP => Formamidopyrimidine nucleoside triphosphate. GTP + H2O <=> Formamidopyrimidine nucleoside triphosphate (R00428, EC 3.5.4.16). Catalysed by GTP cyclohydrolase IA: folE (HPOK113_0935); GTP cyclohydrolase I: HPOK113_0966.
2) Formamidopyrimidine nucleoside triphosphate => 2,5-Diaminopyrimidine nucleoside triphosphate. Formamidopyrimidine nucleoside triphosphate + H2O <=> 2,5-Diaminopyrimidine nucleoside triphosphate + Formate (R05046, EC 3.5.4.16). Catalysed by GTP cyclohydrolase IA: folE; GTP cyclohydrolase I: HPOK113_0966.
3) 2,5-Diaminopyrimidine nucleoside triphosphate <=> 2,5-Diamino-6-(5'-triphosphoryl-3',4'-trihydroxy-2'-oxopentyl)-amino-4-oxopyrimidine (R05048, EC 3.5.4.16). Catalysed by GTP cyclohydrolase IA: folE; GTP cyclohydrolase I: HPOK113_0966.
4) 2,5-Diamino-6-(5'-triphosphoryl-3',4'-trihydroxy-2'-oxopentyl)-amino-4-oxopyrimidine => 7,8-Dihydroneopterin 3'-triphosphate. 7,8-Dihydroneopterin 3'-triphosphate + H2O <=> 2,5-Diamino-6-(5'-triphosphoryl-3',4'-trihydroxy-2'-oxopentyl)-amino-4-oxopyrimidine (R04639, EC 3.5.4.16). Catalysed by GTP cyclohydrolase IA: folE; GTP cyclohydrolase I: HPOK113_0966.
5) 7,8-Dihydroneopterin 3'-triphosphate => 6-Carboxy-5,6,7,8-tetrahydropterin. 7,8-Dihydroneopterin 3'-triphosphate + H2O <=> 6-Carboxy-5,6,7,8-tetrahydropterin + Acetaldehyde + Triphosphate (R09959, EC 4.1.2.50). Catalysed by 6-pyruvoyltetrahydropterin/6-carboxytetrahydropterin synthase: HPOK113_0939.
6) 6-Carboxy-5,6,7,8-tetrahydropterin => 7-Carboxy-7-carbaguanine. 6-Carboxy-5,6,7,8-tetrahydropterin <=> 7-Carboxy-7-carbaguanine + Ammonia (R10002, EC 4.3.99.3). Catalysed by 7-carboxy-7-deazaguanine synthase: HPOK113_0940.
7) 7-Carboxy-7-carbaguanine => 7-Cyano-7-carbaguanine. 2 ATP + Ammonia + 7-Carboxy-7-carbaguanine <=> 2 AMP + 2 Diphosphate + 7-Cyano-7-carbaguanine (R09978, EC 6.3.4.20). Catalysed by 7-cyano-7-deazaguanine synthase: exsB (HPOK113_0654).
8) 7-Cyano-7-carbaguanine => 7-Aminomethyl-7-carbaguanine. 7-Aminomethyl-7-carbaguanine + 2 NADP+ <=> 7-Cyano-7-carbaguanine + 2 NADPH + 2 H+ (R07605, EC 1.7.1.13). Catalysed by 7-cyano-7-deazaguanine reductase: HPOK113_1328.

## Tetrahydrofolate biosynthesis, GTP => THF (module M00126, partly present)
1) GTP => Formamidopyrimidine nucleoside triphosphate. Reaction R00428 (folE, HPOK113_0966), as in step 1 of module M00988.
2) Formamidopyrimidine nucleoside triphosphate => 2,5-Diaminopyrimidine nucleoside triphosphate. Reaction R05046 (folE, HPOK113_0966), as in step 2 of module M00988.
3) 2,5-Diaminopyrimidine nucleoside triphosphate => 2,5-Diamino-6-(5'-triphosphoryl-3',4'-trihydroxy-2'-oxopentyl)-amino-4-oxopyrimidine. Reaction R05048 (folE, HPOK113_0966), as in step 3 of module M00988.
4) 2,5-Diamino-6-(5'-triphosphoryl-3',4'-trihydroxy-2'-oxopentyl)-amino-4-oxopyrimidine => 7,8-Dihydroneopterin 3'-triphosphate. Reaction R04639 (folE, HPOK113_0966), as in step 4 of module M00988.
5) 7,8-Dihydroneopterin 3'-triphosphate => Dihydroneopterin phosphate. Reaction R04638. No gene is listed for this step.
6) Dihydroneopterin phosphate => 7,8-Dihydroneopterin. Reaction R04621. No gene is listed for this step.
7) 7,8-Dihydroneopterin => 6-(Hydroxymethyl)-7,8-dihydropterin. 7,8-Dihydroneopterin <=> Glycolaldehyde + 6-(Hydroxymethyl)-7,8-dihydropterin (R03504, EC 4.1.2.25). Catalysed by 7,8-dihydroneopterin aldolase/epimerase/oxygenase: folB (HPOK113_1424).
8) 6-(Hydroxymethyl)-7,8-dihydropterin => 6-Hydroxymethyl-7,8-dihydropterin diphosphate. ATP + 6-(Hydroxymethyl)-7,8-dihydropterin <=> AMP + 6-Hydroxymethyl-7,8-dihydropterin diphosphate (R03503, EC 2.7.6.3). Catalysed by 2-amino-4-hydroxy-6-hydroxymethyldihydropteridine diphosphokinase: folK (HPOK113_0418).
9) From the product of step 7: 6-(Hydroxymethyl)-7,8-dihydropterin => Dihydropteroate. 6-(Hydroxymethyl)-7,8-dihydropterin + 4-Aminobenzoate <=> Dihydropteroate + H2O (R03066, EC 2.5.1.15). Catalysed by dihydropteroate synthase: folP (HPOK113_1188).
10) From the product of step 8: 6-Hydroxymethyl-7,8-dihydropterin diphosphate => Dihydropteroate. 6-Hydroxymethyl-7,8-dihydropterin diphosphate + 4-Aminobenzoate <=> Diphosphate + Dihydropteroate (R03067, EC 2.5.1.15). Catalysed by dihydropteroate synthase: folP.
11) Dihydropteroate => Dihydrofolate. ATP + Dihydropteroate + L-Glutamate <=> ADP + Orthophosphate + Dihydrofolate (R02237, EC 6.3.2.12, 6.3.2.17). Catalysed by dihydrofolate synthase / folylpolyglutamate synthase: folC (HPOK113_1483).
12) Dihydrofolate <=> Tetrahydrofolate. Reaction R00936 or R00939. No gene is listed for this step.

## Further reactions
* GTP => 2,5-Diamino-6-(5-phospho-D-ribosylamino)pyrimidin-4(3H)-one. GTP + 4 H2O <=> Formate + 2,5-Diamino-6-(5-phospho-D-ribosylamino)pyrimidin-4(3H)-one + 2 Orthophosphate (R00425, EC 3.5.4.25). Catalysed by GTP cyclohydrolase II: ribA (HPOK113_0814); 3,4-dihydroxy 2-butanone 4-phosphate synthase / GTP cyclohydrolase II: ribBA (HPOK113_0816).
* 7,8-Dihydroneopterin 3'-triphosphate => 6-Pyruvoyltetrahydropterin. 7,8-Dihydroneopterin 3'-triphosphate <=> 6-Pyruvoyltetrahydropterin + Triphosphate (R04286, EC 4.2.3.12). Catalysed by 6-pyruvoyltetrahydropterin/6-carboxytetrahydropterin synthase: HPOK113_0939.
* (8S)-3',8-Cyclo-7,8-dihydroguanosine 5'-triphosphate => Precursor Z. (8S)-3',8-Cyclo-7,8-dihydroguanosine 5'-triphosphate + H2O <=> Precursor Z + Diphosphate (R11372, EC 4.6.1.17). Catalysed by cyclic pyranopterin monophosphate synthase: moaC (HPOK113_0810).
* 7,8-Dihydroneopterin => 7,8-Dihydroxanthopterin. 7,8-Dihydroneopterin + Oxygen <=> 7,8-Dihydroxanthopterin + Formate + Glycolaldehyde (R11037, EC 1.13.11.81). Catalysed by 7,8-dihydroneopterin aldolase/epimerase/oxygenase: folB.
* 7,8-Dihydroneopterin <=> 7,8-Dihydromonapterin (R11073, EC 5.1.99.8). Catalysed by 7,8-dihydroneopterin aldolase/epimerase/oxygenase: folB.
* Tetrahydrofolate <=> THF-L-glutamate. ATP + Tetrahydrofolate + L-Glutamate <=> ADP + Orthophosphate + THF-L-glutamate (R00942, EC 6.3.2.17). Catalysed by dihydrofolate synthase / folylpolyglutamate synthase: folC.
* Chorismate => 4-Amino-4-deoxychorismate. Chorismate + L-Glutamine <=> 4-Amino-4-deoxychorismate + L-Glutamate (R01716, EC 2.6.1.85). Catalysed by para-aminobenzoate synthetase / 4-amino-4-deoxychorismate lyase: pabB (HPOK113_0302).
* 4-Amino-4-deoxychorismate => 4-Aminobenzoate. 4-Amino-4-deoxychorismate <=> 4-Aminobenzoate + Pyruvate (R05553, EC 4.1.3.38). Catalysed by para-aminobenzoate synthetase / 4-amino-4-deoxychorismate lyase: pabB.
* THF-polyglutamate <=> THF-polyglutamate. ATP + THF-polyglutamate(n) + L-Glutamate <=> ADP + Orthophosphate + THF-polyglutamate(n+1) (R04241, EC 6.3.2.17). Catalysed by dihydrofolate synthase / folylpolyglutamate synthase: folC.

## Modules complete in this genome
* PreQ1 biosynthesis, GTP => 7-Aminomethyl-7-deazaguanine (M00988)
